Nitrogen metabolism in Gardnerella vaginalis
Subsystem of 2702.478 (emmamglass/bacterialvaginosis_interactions), a genome-scale metabolic model of Gardnerella vaginalis. It holds 3 reactions and 5 genes.
The model file names no subsystems; reactions are grouped by the subsystem or pathway that their identifiers have in BiGG, VMH, KEGG or MetaCyc, so a group may be only a fragment of its pathway.
Identifiers like gvh:HMPREF9231_0806 are KEGG genes, often of other species, which seem to stand in for this genome's matching genes.

1. ATP:carbamate phosphotransferase, EC 2.7.2.2
   Carbamate + ATP <-> ADP + Carbamoylphosphate  (cytosol)
   Genes: haxi:HAALTHF_04080n or gvh:HMPREF9231_0806 or gvh:HMPREF9231_0807

2. reduced ferredoxin:dinitrogen oxidoreductase (ATP-hydrolysing), EC 1.18.6.1
   N2 + 8 Reducedferredoxin + 16 H2O + 16 ATP <-> 8 Oxidizedferredoxin + H2 + 16 ADP + 16 Phosphate + 2 NH3 + 6 H+  (cytosol)
   Genes: cyp:PCC8801_1785

3. ammonium-hydroxide:NADP+ oxidoreductase, EC 1.7.1.4
   Nitrite + 3 NADH + 4 H+ -> NH4OH + H2O + 3 NAD  (cytosol)
   Genes: mbur:EQU24_12640